Metabolic_model_2008_MOPS_glycerol_lb1000_GPR (medeirosfilho1/Integration-paeruginosa): Pyruvate metabolism
Organism: Pseudomonas aeruginosa PAO1
4 reactions and 7 genes.
The model file names no subsystems; reactions are grouped by the subsystem or pathway that their identifiers have in BiGG, VMH, KEGG or MetaCyc, so a group may be only a fragment of its pathway.

reaction | equation | compartment | EC | gene rule | PMID
acetate kinase | Acetate + ATP <=> Acetyl phosphate + ADP | cytosol | 2.7.2.1, 2.7.2.15 | ackA [PA0836] or purT [PA3751] | -
phosphotransacetylase | Acetyl-CoA + Phosphate <=> Acetyl phosphate + CoA | cytosol | 2.3.1.8 | pta [PA0835] | -
acetyl-CoA synthetase | Acetate + ATP + CoA => Acetyl-CoA + AMP + Diphosphate | cytosol | 6.2.1.1 | acsA [PA0887] or PA2555 or acsB [PA4733] | -
D-lactate dehydrogenase | D-Lactate + NAD+ <=> H+ + NADH + Pyruvate | cytosol | 1.1.1.28 | ldhA [PA0927] | -

Genes: ackA, purT, acsA, PA2555, acsB, ldhA, pta